SRR9222049.asm1 (Gibbons-Lab/2021_microbiome_course_data): Methylglyoxal Metabolism
Organism: an organism or community that the file does not name
5 reactions and 7 genes.
The model file names no subsystems; reactions are grouped by the subsystem or pathway that their identifiers have in BiGG, VMH, KEGG or MetaCyc, so a group may be only a fragment of its pathway.

reaction | equation | compartment | EC | gene rule | PMID
AACTOOR: Aminoacetone:oxygen oxidoreductase(deaminating)(flavin-containing) | Aminoacetone + H2O + O2 -> Hydrogen peroxide + Methylglyoxal + Ammonium | cytosol | 1.4.3.21, 1.4.3.4, 1.4.3.6 | - | -
ALR2: Aldose reductase (methylglyoxal) | H+ + Methylglyoxal + NADPH -> Acetol cytosol + NADP+ | cytosol | 1.1.1.- | k141_16_21 or k141_20_10 or k141_51_38 or k141_8_20 or k141_8_41 | -
LALDO2x: D-Lactaldehyde:NAD+ 1-oxidoreductase | H+ + Methylglyoxal + NADH -> D-Lactaldehyde + NAD+ | cytosol | 1.1.1.78, 1.1.1.79 | k141_45_165 or k141_8_41 | -
LCARR: Lacaldehyde reductase (R-propane-1,2-diol forming) | H+ + D-Lactaldehyde + NADH <-> (R)-Propane-1,2-diol + NAD+ | cytosol | 1.1.1.77 | k141_8_41 | -
LGTHL: Lactoylglutathione lyase | Reduced glutathione + Methylglyoxal -> (R)-S-Lactoylglutathione | cytosol | 4.4.1.5 | k141_50_158 | -